phosphatidylcholine acyl editing in an organism or community that the file does not name
Subsystem of L_lactis_NZ9000 (DriesClose/Validation-PaRMMoSaHN), a genome-scale metabolic model of an organism or community that the file does not name. It holds 33 reactions and 1 gene.

1. Butanoate:CoA ligase (AMP-forming), EC 6.2.1.2, 6.2.1.3
   ATP + CoA + Butyrate → PPi + H+ + AMP + Butyryl-CoA  (cytosol)
   Genes: KDHFCO_09475
   KEGG R01176; MetaNetX MNXR106852

2. Palmitate:CoA ligase (AMP-forming), EC 6.2.1.2, 6.2.1.3
   ATP + CoA + Palmitate → PPi + H+ + AMP + Palmitoyl-CoA  (cytosol)
   Genes: KDHFCO_09475
   KEGG R01280; MetaNetX MNXR99153

3. FACOAL140(ISO), EC 6.2.1.2, 6.2.1.3
   ATP + CoA + fa1 → PPi + AMP + fa1coa  (cytosol)
   Genes: KDHFCO_09475

4. FACOAL150(anteiso), EC 6.2.1.2, 6.2.1.3
   ATP + CoA + fa4 → PPi + AMP + fa4coa  (cytosol)
   Genes: KDHFCO_09475

5. FACOAL150(ISO), EC 6.2.1.2, 6.2.1.3
   ATP + CoA + fa3 → PPi + AMP + fa3coa  (cytosol)
   Genes: KDHFCO_09475

6. FACOAL160(ISO), EC 6.2.1.2, 6.2.1.3
   ATP + CoA + fa6 → PPi + AMP + fa6coa  (cytosol)
   Genes: KDHFCO_09475

7. FACOAL170(anteiso), EC 6.2.1.2, 6.2.1.3
   ATP + CoA + fa12 → PPi + AMP + fa12coa  (cytosol)
   Genes: KDHFCO_09475

8. FACOAL170(ISO), EC 6.2.1.2, 6.2.1.3
   ATP + CoA + fa11 → PPi + AMP + fa11coa  (cytosol)
   Genes: KDHFCO_09475

9. acyl-coenzyme A ligase, EC 6.2.1.2, 6.2.1.3
   ATP + CoA + Myristic acid → PPi + H+ + AMP + Myristoyl-CoA  (cytosol)
   Genes: KDHFCO_09475

10. fatty-acid-CoA ligase (decanoate transport via vectoral Co-A coupling), EC 6.2.1.2, 6.2.1.3
   ATP [cytosol] + CoA [cytosol] + H+ [extracellular space] + Decanoate [extracellular space] → PPi [cytosol] + 2 H+ [cytosol] + AMP [cytosol] + Decanoyl-CoA [cytosol]
   Genes: KDHFCO_09475

11. fatty-acid-CoA ligase (dodecanoate transport via vectoral Co-A coupling), EC 6.2.1.2, 6.2.1.3
   ATP [cytosol] + CoA [cytosol] + H+ [extracellular space] + ddca [extracellular space] → PPi [cytosol] + 2 H+ [cytosol] + AMP [cytosol] + Lauroyl-CoA [cytosol]
   Genes: KDHFCO_09475

12. fatty-acid-CoA ligase (tetradecanoate transport via vectoral Co-A coupling), EC 6.2.1.2, 6.2.1.3
   ATP [cytosol] + CoA [cytosol] + H+ [extracellular space] + Myristic acid [extracellular space] → PPi [cytosol] + 2 H+ [cytosol] + AMP [cytosol] + Myristoyl-CoA [cytosol]
   Genes: KDHFCO_09475

13. fatty-acid-CoA ligase (tetradecenoate transport via vectoral Co-A coupling), EC 6.2.1.2, 6.2.1.3
   ATP [cytosol] + CoA [cytosol] + H+ [extracellular space] + tetradecenoate [extracellular space] → PPi [cytosol] + H+ [cytosol] + AMP [cytosol] + Tetradecenoyl-CoA [cytosol]
   Genes: KDHFCO_09475

14. fatty-acid-CoA ligase (hexadecanoate transport via vectoral Co-A coupling), EC 6.2.1.2, 6.2.1.3
   ATP [cytosol] + CoA [cytosol] + H+ [extracellular space] + Palmitate [extracellular space] → PPi [cytosol] + 2 H+ [cytosol] + AMP [cytosol] + Palmitoyl-CoA [cytosol]
   Genes: KDHFCO_09475

15. fatty-acid-CoA ligase (hexadecenoate transport via vectoral Co-A coupling), EC 6.2.1.2, 6.2.1.3
   ATP [cytosol] + CoA [cytosol] + H+ [extracellular space] + hexadecenoate [extracellular space] → PPi [cytosol] + H+ [cytosol] + AMP [cytosol] + Hexadecenoyl-CoA [cytosol]
   Genes: KDHFCO_09475

16. fatty-acid-CoA ligase (octadecanoate transport via vectoral Co-A coupling), EC 6.2.1.2, 6.2.1.3
   ATP [cytosol] + CoA [cytosol] + H+ [extracellular space] + ocdca [extracellular space] → PPi [cytosol] + 2 H+ [cytosol] + AMP [cytosol] + strcoa [cytosol]
   Genes: KDHFCO_09475

17. fatty-acid-CoA ligase (octadecenoate transport via vectoral Co-A coupling), EC 6.2.1.2, 6.2.1.3
   ATP [cytosol] + CoA [cytosol] + H+ [extracellular space] + octadecenoate [extracellular space] → PPi [cytosol] + H+ [cytosol] + AMP [cytosol] + Octadecenoyl-CoA [cytosol]
   Genes: KDHFCO_09475

18. fatty-acid-CoA ligase (hexanoate transport via vectoral Co-A coupling), EC 6.2.1.2, 6.2.1.3
   ATP [cytosol] + CoA [cytosol] + H+ [extracellular space] + Hexanoate [extracellular space] → PPi [cytosol] + 2 H+ [cytosol] + AMP [cytosol] + Hexanoyl-CoA [cytosol]
   Genes: KDHFCO_09475

19. fatty-acid-CoA ligase (octanoate transport via vectoral Co-A coupling), EC 6.2.1.2, 6.2.1.3
   ATP [cytosol] + CoA [cytosol] + H+ [extracellular space] + octanoate [extracellular space] → PPi [cytosol] + 2 H+ [cytosol] + AMP [cytosol] + Octanoyl-CoA [cytosol]
   Genes: KDHFCO_09475

20. octanoyl-CoA ligase, EC 6.2.1.2, 6.2.1.3
   ATP + CoA + octanoate → PPi + H+ + AMP + Octanoyl-CoA  (cytosol)
   Genes: KDHFCO_09475
   MetaNetX MNXR99205

21. fatty-acid--CoA ligase (octadecynoate), EC 6.2.1.2, 6.2.1.3
   ATP + CoA + octadecynoate → PPi + AMP + Octadecynoyl-CoA  (cytosol)
   Genes: KDHFCO_09475

22. acyl-coenzyme A ligase, EC 6.2.1.2, 6.2.1.3
   ATP + CoA + ocdca → PPi + H+ + AMP + strcoa  (cytosol)
   Genes: KDHFCO_09475
   MetaNetX MNXR99164

23. acyl-coenzyme A ligase, EC 6.2.1.2, 6.2.1.3
   ATP + CoA + ddca → PPi + H+ + AMP + Lauroyl-CoA  (cytosol)
   Genes: KDHFCO_09475
   MetaNetX MNXR120051

24. fatty-acid--CoA ligase (decanoate), peroxisomal, EC 6.2.1.2, 6.2.1.3
   ATP + CoA + Decanoate → PPi + H+ + AMP + Decanoyl-CoA  (cytosol)
   Genes: KDHFCO_09475
   MetaNetX MNXR118203

25. fatty-acid--CoA ligase (Iso-C16:1), EC 6.2.1.2, 6.2.1.3
   ATP + CoA + Fatty acid (Iso-C16:1) ⇌ PPi + H+ + AMP + Iso-C16:1 CoA  (cytosol)
   Genes: KDHFCO_09475

26. fatty-acid--CoA ligase (anteiso-C17:1), EC 6.2.1.2, 6.2.1.3
   ATP + CoA + Fatty acid (Anteiso-C17:1) ⇌ PPi + H+ + AMP + Anteiso-C17:1 CoA  (cytosol)
   Genes: KDHFCO_09475

27. fatty-acid--CoA ligase (Iso-C17:1), EC 6.2.1.2, 6.2.1.3
   ATP + CoA + Fatty acid (Iso-C17:1) ⇌ PPi + H+ + AMP + Iso-C17:1 CoA  (cytosol)
   Genes: KDHFCO_09475

28. fatty-acid--CoA ligase (Iso-C14:0), EC 6.2.1.2, 6.2.1.3
   ATP + CoA + fa1 → PPi + AMP + Iso-C14:0 CoA  (cytosol)
   Genes: KDHFCO_09475

29. fatty-acid--CoA ligase (anteiso-C15:0), EC 6.2.1.2, 6.2.1.3
   ATP + CoA + fa4 → PPi + AMP + Anteiso-C15:0 CoA  (cytosol)
   Genes: KDHFCO_09475

30. fatty-acid--CoA ligase (Iso-C15:0), EC 6.2.1.2, 6.2.1.3
   ATP + CoA + fa3 → PPi + AMP + Iso-C15:0 CoA  (cytosol)
   Genes: KDHFCO_09475

31. fatty-acid--CoA ligase (Iso-C16:0), EC 6.2.1.2, 6.2.1.3
   ATP + CoA + fa6 → PPi + AMP + Iso-C16:0 CoA  (cytosol)
   Genes: KDHFCO_09475

32. fatty-acid--CoA ligase (Iso-C17:0), EC 6.2.1.2, 6.2.1.3
   ATP + CoA + fa11 → PPi + AMP + Iso-C17:0 CoA  (cytosol)
   Genes: KDHFCO_09475

33. acyl coa transferase (c18:1(c9)), EC 6.2.1.2, 6.2.1.3
   ATP + CoA + Oleate → PPi + H+ + AMP + cis-octadec-9-enoyl-coa  (cytosol)
   Genes: KDHFCO_09475
   MetaNetX MNXR122919